Methane metabolism in Helicobacter cinaedi
Subsystem of 213.62 (emmamglass/Bacterial_Pathogens_GENRE_Database), a genome-scale metabolic model of Helicobacter cinaedi. It holds 6 reactions and 6 genes.
The model file names no subsystems; reactions are grouped by the subsystem or pathway that their identifiers have in BiGG, VMH, KEGG or MetaCyc, so a group may be only a fragment of its pathway.
Gene identifiers with a prefix, such as mok:Metok_0179, appear to be sequence matches in KEGG and can belong to other species.

1. Hydrogen:Coenzyme F420 Oxidoreductase, EC 1.12.98.1
   Coenzyme F420 + H+ + H2 <=> Reduced coenzyme F420  (cytosol)
   Genes: mok:Metok_0179

2. carbon-monoxide,water:ferredoxin oxidoreductase, EC 1.2.7.4
   CO2 + 3 H+ + Reducedferredoxin <=> CO + H2O + Oxidizedferredoxin  (cytosol)
   Genes: byl:A4V09_14840

3. Formate dehydrogenase (NADP+), EC 1.17.1.10, 1.2.1.43
   NADP + Formate => NADPH + CO2  (cytosol)
   Genes: gem:GM21_0673

4. 5,10-methylenetetrahydromethanopterin:glycine hydroxymethyltransferase, EC 2.1.2.-, 2.1.2.1
   H4MPT + L-Serine <=> 5,10-Methylenetetrahydromethanopterin + H2O + Glycine  (cytosol)
   Genes: hcp:HCN_0859

5. Fructose-Bisphosphate Aldolase, Putative, EC 4.1.2.13
   Glycerone-phosphate + Glyceraldehyde3-phosphate <=> D-fructose-1,6-bisphosphate  (cytosol)
   Genes: hcp:HCN_1226

6. Fructose-1,6-Bisphosphatase, Putative / D-Fructose-1,6-Bisphosphate 1-Phosphohydrolase, Putative / Fbpase, Putative, EC 3.1.3.11
   D-fructose-1,6-bisphosphate + H2O <=> D-fructose-6-phosphate + Phosphate  (cytosol)
   Genes: hcp:HCN_0423